A KEGG organism pathway
Organism: Xanthomonas sp. CFBP 8443 (Prokaryotes > Bacteria > other Gammaproteobacteria > Xanthomonas)
Projected from a reference pathway through KEGG orthologs, so not all of it need apply to this organism.
Only part of this genome's gene assignments is listed here.

Genes:
- nudC (NUG20_02645): NAD+ diphosphatase [K03426; EC 3.6.1.22]

Name of this pathway: Peroxisome - Xanthomonas sp. CFBP 8443
KEGG pathway xaf04146
Class: Cellular Processes > Transport and catabolism

Peroxisomes are essential organelles that play a key role in redox signalling and lipid homeostasis. They contribute to many crucial metabolic processes such as fatty acid oxidation, biosynthesis of ether lipids and free radical detoxification. The biogenesis of peroxisomes starts with the early peroxins PEX3, PEX16 and PEX19 and proceeds via several steps. The import of membrane proteins into peroxisomes needs PEX19 for recognition, targeting and insertion via docking at PEX3. Matrix proteins in the cytosol are recognized by peroxisomal targeting signals (PTS) and transported to the docking complex at the peroxisomal membrane. Peroxisomes' deficiencies lead to severe and often fatal inherited peroxisomal disorders (PD). PDs are usually classified in two groups. The first group is disorders of peroxisome biogenesis which include Zellweger syndrome, and the second group is single peroxisomal enzyme deficiencies.
